SRR9220024.asm1 (Gibbons-Lab/2021_microbiome_course_data): Nucleotides
Organism: an organism or community that the file does not name
7 reactions and 5 genes.
The model file names no subsystems; reactions are grouped by the subsystem or pathway that their identifiers have in BiGG, VMH, KEGG or MetaCyc, so a group may be only a fragment of its pathway.

1. Adenylate kinase (d form) (ADKd)
   DAMP + DATP ⇌ 2 DADP  (cytosol)
   Genes: k141_6_94
   MetaNetX MNXR95454

2. ADPglucose diphosphatase (ADPGLC), EC 3.6.1.13, 3.6.1.21, 3.6.1.9
   ADPglucose + H2O → AMP + D-Glucose 1-phosphate + 2 H+  (cytosol)
   Genes: k141_69_7
   KEGG R00951; MetaNetX MNXR95478

3. 3'-Phospho-5'-adenylyl sulfate 3'-phosphohydrolase (BPNT2), EC 3.1.3.7
   H2O + 3'-Phosphoadenylyl sulfate → Adenosine 5'-phosphosulfate + Phosphate  (cytosol)
   Genes: k141_52_8
   KEGG R00508; MetaNetX MNXR96322

4. Adenylate kinase (CPK1)
   CMP + CTP ⇌ 2 CDP  (cytosol)
   Genes: k141_6_94
   MetaNetX MNXR96876

5. Adenylate kinase (CYTK2_1)
   CTP + DCMP ⇌ CDP + DCDP  (cytosol)
   Genes: k141_6_94
   MetaNetX MNXR97054

6. Nucleoside-diphosphate kinase (ATP dIDP) (NDPK10), EC 2.7.4.6
   ATP + DIDP; 2'-deoxyinosine-5'-diphosphate(3-) ⇌ ADP + DITP(4-)  (cytosol)
   Genes: k141_15_272
   Rhea 30939, 30940; KEGG R03530; MetaNetX MNXR101934

7. Sulfate adenylyltransferase (SADT), EC 2.7.7.4
   ATP + H+ + Sulfate → Adenosine 5'-phosphosulfate + Diphosphate  (cytosol)
   Genes: k141_53_58
   Rhea 18133, 18134; KEGG R00529; MetaNetX MNXR104240

Genes: k141_6_94, k141_69_7, k141_52_8, k141_15_272, k141_53_58